Path2Models BMID000000140660: D-Alanine metabolism
Organism: Arcobacter butzleri (strain RM4018)
3 reactions and 7 genes.
The model assigns no subsystems; reactions are grouped by the KEGG pathway of their KEGG reaction, so a group may be only a fragment of its pathway. Arrows are two-way because the pipeline did not curate directions.

1. D-alanine:D-alanine ligase (ADP-forming), EC 6.3.2.4
   H(+) + D-alanyl-D-alanine + ADP + phosphate <-> 2 D-alanine zwitterion + ATP  (intracellular)
   Genes: ABU_RS03730 or MetaCyc_GHWO_743_MONOMER

2. alanine racemase, EC 5.1.1.1
   D-alanine zwitterion <-> L-alanine zwitterion  (intracellular)
   Genes: ABU_RS03935 or MetaCyc_GHWO_784_MONOMER

3. D-Alanine:poly(ribitol phosphate) ligase (AMP-forming), EC 6.1.1.13
   H(+) + diphosphate(3-) + AMP + O-D-alanyl-poly(ribitol phosphate) <-> D-alanine zwitterion + poly(ribitol phosphate) + ATP  (intracellular)
   Genes: ABU_RS06385 or ABU_RS06400 or MetaCyc_GHWO_1278_MONOMER